AGORA2 Enterococcus faecalis ATCC 19433: Ubiquinone and other terpenoid-quinone biosynthesis
Organism: Enterococcus faecalis ATCC 19433
25 reactions and 13 genes.

1. Chorismate pyruvate lyase, EC 4.1.3.40
   chorismate -> 4-hydroxybenzoate + Pyruvate  (cytosol)

2. Hydroxybenzoate octaprenyltransferase, EC 2.5.1.39
   4-hydroxybenzoate + all-trans-Octaprenyl diphosphate -> 3-Octaprenyl-4-hydroxybenzoate + Diphosphate  (cytosol)

3. Octaprenyl-hydroxybenzoate decarboxylase, EC 4.1.1.-
   3-Octaprenyl-4-hydroxybenzoate + proton -> 2-Octaprenylphenol + Carbon dioxide  (cytosol)
   Genes: WP_002388895.1

4. 2-Octaprenylphenol hydroxylase (anaerobic)
   2-Octaprenylphenol + 2 ATP + 3 Water + Nicotinamide adenine dinucleotide -> 2-Octaprenyl-6-hydroxyphenol + 2 ADP + 3 proton + Nicotinamide adenine dinucleotide - reduced + 2 hydrogenphosphate  (cytosol)

5. 2-octaprenyl-6-hydroxyphenol methylase, EC 2.1.1.222, 2.1.1.64
   2-Octaprenyl-6-hydroxyphenol + S-Adenosyl-L-methionine -> 2-Octaprenyl-6-methoxyphenol + S-Adenosyl-L-homocysteine + proton  (cytosol)

6. 2-octaprenyl-6-methoxyphenol hydroxylase (anaerobic), EC 1.14.13.-
   2-Octaprenyl-6-methoxyphenol + 2 ATP + 3 Water + Nicotinamide adenine dinucleotide -> 2-Octaprenyl-6-methoxy-1,4-benzoquinol + 2 ADP + 3 proton + Nicotinamide adenine dinucleotide - reduced + 2 hydrogenphosphate  (cytosol)

7. 2-Octaprenyl-6-methoxy-benzoquinol methylase, EC 2.1.1.201
   2-Octaprenyl-6-methoxy-1,4-benzoquinol + S-Adenosyl-L-methionine -> 2-Octaprenyl-3-methyl-6-methoxy- 1,4-benzoquinol + S-Adenosyl-L-homocysteine + proton  (cytosol)

8. 2-Octaprenyl-3-methyl-6-methoxy-1,4-benzoquinol hydroxylase (anaerobic), EC 1.14.13.-
   2-Octaprenyl-3-methyl-6-methoxy- 1,4-benzoquinol + 2 ATP + 3 Water + Nicotinamide adenine dinucleotide -> 2-Octaprenyl-3-methyl-5-hydroxy-6-methoxy-1,4-benzoquinol + 2 ADP + 3 proton + Nicotinamide adenine dinucleotide - reduced + 2 hydrogenphosphate  (cytosol)

9. 3-Dimethylubiquinonol 3-methyltransferase, EC 2.1.1.64
   2-Octaprenyl-3-methyl-5-hydroxy-6-methoxy-1,4-benzoquinol + S-Adenosyl-L-methionine -> S-Adenosyl-L-homocysteine + proton + Ubiquinol-8  (cytosol)

10. S-adenosylmethione,2-demthylmenaquinone methyltransferase (menaquinone 7)
   S-Adenosyl-L-homocysteine + Menaquinol 7 + Nicotinamide adenine dinucleotide phosphate -> 2-Demethylmenaquinone 7 + S-Adenosyl-L-methionine + Nicotinamide adenine dinucleotide phosphate - reduced  (cytosol)

11. 1,4-dihydroxy-2-naphthoate polyprenyltransferase, EC 2.5.1.74
   2-Demethylmenaquinone 7 + Carbon dioxide + Nicotinamide adenine dinucleotide - reduced + Diphosphate -> 1,4-Dihydroxy-2-naphthoate + all-trans-Heptaprenyl diphosphate + Nicotinamide adenine dinucleotide  (cytosol)

12. 1,4-dihydroxy-2-naphthoate octaprenyltransferase (EC 2.5.1.74)
   1,4-Dihydroxy-2-naphthoate + Phytyl diphosphate <-> Carbon dioxide + Demethylphylloquinone + proton + Diphosphate  (cytosol)
   Genes: WP_002360016.1

13. 1,4-dihydroxy-2-naphthoate octaprenyltransferase
   1,4-Dihydroxy-2-naphthoate + all-trans-Octaprenyl diphosphate -> 2-Demethylmenaquinone 8 + Carbon dioxide + proton + Diphosphate  (cytosol)
   Genes: 1169286.3.1818.peg or 1169286.3.2786.peg

14. S-adenosylmethione:2-demthylmenaquinone methyltransferase (menaquinone 8)
   2-Demethylmenaquinone 8 + S-Adenosyl-L-methionine <-> S-Adenosyl-L-homocysteine + proton + Menaquinone 8  (cytosol)

15. 1,4-dihydroxy-2-naphthoate octaprenyltransferase, EC 2.5.1.74
   1,4-Dihydroxy-2-naphthoate + proton + all-trans-Octaprenyl diphosphate -> 2-Demethylmenaquinol 8 + Carbon dioxide + Diphosphate  (cytosol)
   Genes: WP_002360016.1

16. S-adenosylmethione:2-demthylmenaquinole methyltransferase (menaquinone 8), EC 2.1.1.163
   2-Demethylmenaquinol 8 + S-Adenosyl-L-methionine -> S-Adenosyl-L-homocysteine + proton + Menaquinol 8  (cytosol)

17. 2 succinyl 6 hydroxy 2 4 cyclohexadiene 1 carboxylate synthase, EC 4.2.99.20, 2.2.1.9
   2-Oxoglutarate + proton + Isochorismate <-> 2-Succinyl-6-hydroxy-2,4-cyclohexadiene-1-carboxylate + Carbon dioxide + Pyruvate  (cytosol)

18. O-succinylbenzoate-CoA synthase, EC 4.2.1.-
   2-Succinyl-6-hydroxy-2,4-cyclohexadiene-1-carboxylate -> Water + o-Succinylbenzoate  (cytosol)
   Genes: 1169286.3.383.peg or 1169286.3.730.peg

19. o-succinylbenzoate-CoA ligase, EC 6.2.1.26
   ATP + Coenzyme A + o-Succinylbenzoate -> AMP + Diphosphate + O-Succinylbenzoyl-CoA  (cytosol)
   Genes: 1169286.3.379.peg

20. 1,4-dihydroxy-2-naphthoyl-CoA synthase
   proton + O-Succinylbenzoyl-CoA -> 1,4-Dihydroxy-2-naphthoyl-CoA + Water  (cytosol)
   Genes: WMC_RS05380

21. 1,4-dihydroxy-2-naphthoyl-CoA hydrolase
   1,4-Dihydroxy-2-naphthoyl-CoA + Water -> Coenzyme A + 1,4-Dihydroxy-2-naphthoate + proton  (cytosol)
   Genes: 1169286.3.377.peg

22. naphthoate synthase, EC 4.1.3.36
   O-Succinylbenzoyl-CoA -> Coenzyme A + 1,4-Dihydroxy-2-naphthoate  (cytosol)
   Genes: 1169286.3.378.peg

23. isochorismate synthase, EC 5.4.99.6
   chorismate <-> Isochorismate  (cytosol)
   Genes: 1169286.3.380.peg

24. 2-succinyl-5-enolpyruvyl-6-hydroxy-3-cyclohexene-1-carboxylic-acid synthase, EC 2.2.1.9
   2-Oxoglutarate + proton + Isochorismate -> 2-Succinyl-5-enolpyruvyl-6-hydroxy-3-cyclohexene-1-carboxylate + Carbon dioxide  (cytosol)
   Genes: 1169286.3.381.peg

25. 2-succinyl-6-hydroxy-2,4-cyclohexadiene-1-carboxylate synthase, EC 4.2.99.20
   2-Succinyl-5-enolpyruvyl-6-hydroxy-3-cyclohexene-1-carboxylate -> 2-Succinyl-6-hydroxy-2,4-cyclohexadiene-1-carboxylate + Pyruvate  (cytosol)
   Genes: 1169286.3.382.peg